One subsystem of SRR9220717.asm1 (Gibbons-Lab/2021_microbiome_course_data), a genome-scale metabolic model of an organism or community that the file does not name: 38 reactions and 46 genes.
The model file names no subsystems; reactions are grouped by the subsystem or pathway that their identifiers have in BiGG, VMH, KEGG or MetaCyc, so a group may be only a fragment of its pathway.

1. D-alanine-D-alanine dipeptidase, EC 3.4.13.22
   D-Alanyl-D-alanine + H2O => 2 D-Alanine  (cytosol)
   Genes: k141_190_113 or k141_25_6

2. Murein D,D-endopeptidase (murein3px4p) (periplasm)
   H2O + Two disacharide linked murein units, tripeptide crosslinked tetrapeptide (A2pm->D-ala) (middle of chain) => Two linked disacharide tetrapeptide and tripeptide murein units (uncrosslinked, middle of chain)  (periplasm)
   Genes: k141_136_55 or k141_138_109 or k141_138_68 or k141_190_119 or k141_195_165 or k141_215_249 or k141_215_45

3. Murein lytic transglycosylase (murein4p3p) (periplasm)
   Two linked disacharide tetrapeptide and tripeptide murein units (uncrosslinked, middle of chain) => N-Acetyl-D-glucosamine(anhydrous)N-Acetylmuramyl-tripeptide + N-Acetyl-D-glucosamine(anhydrous)N-Acetylmuramyl-tetrapeptide  (periplasm)
   Genes: k141_0_110 or k141_141_12 or k141_141_185 or k141_141_299 or k141_193_19 or k141_194_24 or k141_54_48 or k141_77_2

4. N-Acetyl-D-glucosamine(anhydrous)N-Acetylmuramyl-tripeptide amidase (periplasm)
   N-Acetyl-D-glucosamine(anhydrous)N-Acetylmuramyl-tripeptide + H2O => L-alanine-D-glutamate-meso-2,6-diaminoheptanedioate + N-Acetyl-D-glucosamine(anhydrous)N-Acetylmuramic acid  (periplasm)
   Genes: k141_102_65 or k141_118_157 or k141_141_184 or k141_217_72

5. Tripeptide (LalaDgluMdap) transport via ABC system (periplasm)
   L-alanine-D-glutamate-meso-2,6-diaminoheptanedioate [periplasm] + ATP [cytosol] + H2O [cytosol] => L-alanine-D-glutamate-meso-2,6-diaminoheptanedioate [cytosol] + ADP [cytosol] + H+ [cytosol] + Phosphate [cytosol]
   Genes: k141_138_111 or k141_138_112 or k141_138_113 or k141_138_114 or (k141_138_111 and k141_138_112 and k141_138_113 and k141_138_114) or (k141_30_68 and k141_78_12 and k141_78_13 and k141_78_14 and k141_78_15) or (k141_78_12 and k141_78_13 and k141_78_14 and k141_78_15 and k141_78_16)

6. L-alanyl-gamma-D-glutamyl-meso-diaminopimelate hydrolase
   L-alanine-D-glutamate-meso-2,6-diaminoheptanedioate + H2O => Meso-2,6-Diaminoheptanedioate + L-alanine-D-glutamate  (cytosol)
   Genes: k141_30_64

7. L-alanyl-gamma-glutamate epimerase, EC 5.1.1.20
   L-alanine-D-glutamate <=> L-alanine-L-glutamate  (cytosol)
   Genes: k141_30_63

8. L-alanyl-gamma-L-glutamate peptidase, EC 3.4.13.18
   L-alanine-L-glutamate + H2O => L-Alanine + L-Glutamate  (cytosol)
   Genes: k141_206_54 or k141_217_134 or k141_36_14

9. UDP-N-acetylmuramate:L-alanyl-gamma-D-glutamyl-meso-diaminopimelate ligase
   L-alanine-D-glutamate-meso-2,6-diaminoheptanedioate + ATP + UDP-N-acetylmuramate => ADP + H+ + Phosphate + UDP-N-acetylmuramoyl-L-alanyl-D-gamma-glutamyl-meso-2,6-diaminopimelate  (cytosol)
   Genes: k141_36_40

10. GlcNAc-anhMurNAc transport in via proton symport (periplasm)
   N-Acetyl-D-glucosamine(anhydrous)N-Acetylmuramic acid [periplasm] + H+ [periplasm] => N-Acetyl-D-glucosamine(anhydrous)N-Acetylmuramic acid [cytosol] + H+ [cytosol]
   Genes: k141_190_60

11. N-Acetyl-D-glucosamine(anhydrous)N-Acetylmuramyl beta -1,4-N-acetylglucosaminidase
   N-Acetyl-D-glucosamine(anhydrous)N-Acetylmuramic acid + H2O => N-Acetyl-D-glucosamine + 1,6-anhydrous-N-Acetylmuramate  (cytosol)
   Genes: k141_190_92 or k141_77_12

12. N-acetylglucosamine kinase, EC 2.7.1.59
   N-Acetyl-D-glucosamine + ATP => N-Acetyl-D-glucosamine 6-phosphate + ADP + H+  (cytosol)
   Genes: k141_77_24

13. 1,6-anhydrous-N-Acetylmuramate kinase
   1,6-anhydrous-N-Acetylmuramate + ATP + H2O => N-acetylmuramate 6-phosphate + ADP + H+  (cytosol)
   Genes: k141_215_30

14. GlcNAc-anhMurNAc tripeptide transport in via proton symport (periplasm)
   N-Acetyl-D-glucosamine(anhydrous)N-Acetylmuramyl-tripeptide [periplasm] + H+ [periplasm] => N-Acetyl-D-glucosamine(anhydrous)N-Acetylmuramyl-tripeptide [cytosol] + H+ [cytosol]
   Genes: k141_190_60

15. N-Acetyl-D-glucosamine(anhydrous)N-Acetylmuramyl-tripeptide amidase
   N-Acetyl-D-glucosamine(anhydrous)N-Acetylmuramyl-tripeptide + H2O => L-alanine-D-glutamate-meso-2,6-diaminoheptanedioate + N-Acetyl-D-glucosamine(anhydrous)N-Acetylmuramic acid  (cytosol)
   Genes: k141_141_184 or k141_193_134

16. N-Acetyl-D-glucosamine(anhydrous)N-Acetylmuramyl-tripeptide beta -1,4-N-acetylglucosaminidase
   N-Acetyl-D-glucosamine(anhydrous)N-Acetylmuramyl-tripeptide + H2O => N-Acetyl-D-glucosamine + 1,6-anhydrous-N-Acetylmuramyl-tripeptide  (cytosol)
   Genes: k141_190_92 or k141_77_12

17. Anhydrous-N-Acetylmuramyl-tripeptide amidase
   1,6-anhydrous-N-Acetylmuramyl-tripeptide + H2O => L-alanine-D-glutamate-meso-2,6-diaminoheptanedioate + 1,6-anhydrous-N-Acetylmuramate  (cytosol)
   Genes: k141_141_184 or k141_193_134

18. N-Acetyl-D-glucosamine(anhydrous)N-Acetylmuramyl-tetrapeptide amidase (periplasm)
   N-Acetyl-D-glucosamine(anhydrous)N-Acetylmuramyl-tetrapeptide + H2O => L-alanine-D-glutamate-meso-2,6-diaminoheptanedioate-D-alanine + N-Acetyl-D-glucosamine(anhydrous)N-Acetylmuramic acid  (periplasm)
   Genes: k141_102_65 or k141_118_157 or k141_141_184 or k141_217_72

19. Tetrapeptide L,D-carboxypeptidase (periplasm)
   L-alanine-D-glutamate-meso-2,6-diaminoheptanedioate-D-alanine + H2O => L-alanine-D-glutamate-meso-2,6-diaminoheptanedioate + D-Alanine  (periplasm)
   Genes: k141_138_109

20. Tetrapeptide (LalaDgluMdapDala) transport via ABC system (periplasm)
   L-alanine-D-glutamate-meso-2,6-diaminoheptanedioate-D-alanine [periplasm] + ATP [cytosol] + H2O [cytosol] => L-alanine-D-glutamate-meso-2,6-diaminoheptanedioate-D-alanine [cytosol] + ADP [cytosol] + H+ [cytosol] + Phosphate [cytosol]
   Genes: k141_138_111 or k141_138_112 or k141_138_113 or k141_138_114 or (k141_138_111 and k141_138_112 and k141_138_113 and k141_138_114) or (k141_78_12 and k141_78_13 and k141_78_14 and k141_78_15) or (k141_78_12 and k141_78_13 and k141_78_14 and k141_78_15 and k141_78_16)

21. Tetrapeptide L,D-carboxypeptidase
   L-alanine-D-glutamate-meso-2,6-diaminoheptanedioate-D-alanine + H2O => L-alanine-D-glutamate-meso-2,6-diaminoheptanedioate + D-Alanine  (cytosol)
   Genes: k141_54_49

22. UDP-N-acetylmuramate:L-alanyl-gamma-D-glutamyl-meso-diaminopimelate-D-alanine ligase
   L-alanine-D-glutamate-meso-2,6-diaminoheptanedioate-D-alanine + ATP + UDP-N-acetylmuramate => ADP + H+ + Phosphate + UDP-N-acetylmuramoyl-L-alanyl-D-gamma-glutamyl-meso-2,6-diaminopimelate-D-alanine  (cytosol)
   Genes: k141_36_40

23. UDP-N-acetylmuramoyl-L-alanyl-D-gamma-glutamyl-meso-2,6-diaminopimelate-D-alanine L,D-carboxypeptidase
   H2O + UDP-N-acetylmuramoyl-L-alanyl-D-gamma-glutamyl-meso-2,6-diaminopimelate-D-alanine => D-Alanine + UDP-N-acetylmuramoyl-L-alanyl-D-gamma-glutamyl-meso-2,6-diaminopimelate  (cytosol)
   Genes: k141_54_49

24. N-Acetyl-D-glucosamine(anhydrous)N-Acetylmuramyl-tetrapeptide L,D-carboxypeptidase (periplasmic)
   N-Acetyl-D-glucosamine(anhydrous)N-Acetylmuramyl-tetrapeptide + H2O => D-Alanine + N-Acetyl-D-glucosamine(anhydrous)N-Acetylmuramyl-tripeptide  (periplasm)
   Genes: k141_138_109

25. GlcNAc-anhMurNAc tetrapeptide transport in via proton symport (periplasm)
   N-Acetyl-D-glucosamine(anhydrous)N-Acetylmuramyl-tetrapeptide [periplasm] + H+ [periplasm] => N-Acetyl-D-glucosamine(anhydrous)N-Acetylmuramyl-tetrapeptide [cytosol] + H+ [cytosol]
   Genes: k141_190_60

26. N-Acetyl-D-glucosamine(anhydrous)N-Acetylmuramyl-tetrapeptide amidase
   N-Acetyl-D-glucosamine(anhydrous)N-Acetylmuramyl-tetrapeptide + H2O => L-alanine-D-glutamate-meso-2,6-diaminoheptanedioate-D-alanine + N-Acetyl-D-glucosamine(anhydrous)N-Acetylmuramic acid  (cytosol)
   Genes: k141_141_184 or k141_193_134

27. N-Acetyl-D-glucosamine(anhydrous)N-Acetylmuramyl-tetrapeptide L,D-carboxypeptidase
   N-Acetyl-D-glucosamine(anhydrous)N-Acetylmuramyl-tetrapeptide + H2O => D-Alanine + N-Acetyl-D-glucosamine(anhydrous)N-Acetylmuramyl-tripeptide  (cytosol)
   Genes: k141_54_49

28. N-Acetyl-D-glucosamine(anhydrous)N-Acetylmuramyl-tetrapeptide beta -1,4-N-acetylglucosaminidase
   N-Acetyl-D-glucosamine(anhydrous)N-Acetylmuramyl-tetrapeptide + H2O => N-Acetyl-D-glucosamine + 1,6-anhydrous-N-Acetylmuramyl-tetrapeptide  (cytosol)
   Genes: k141_190_92 or k141_77_12

29. Anhydrous-N-Acetylmuramyl-tetrapeptide amidase
   1,6-anhydrous-N-Acetylmuramyl-tetrapeptide + H2O => L-alanine-D-glutamate-meso-2,6-diaminoheptanedioate-D-alanine + 1,6-anhydrous-N-Acetylmuramate  (cytosol)
   Genes: k141_141_184 or k141_193_134

30. Anhydrous-N-Acetylmuramyl-tetrapeptide L,D-carboxypeptidase
   1,6-anhydrous-N-Acetylmuramyl-tetrapeptide + H2O => D-Alanine + 1,6-anhydrous-N-Acetylmuramyl-tripeptide  (cytosol)
   Genes: k141_54_49

31. Murein D,D-endopeptidase (murein5px4p) (periplasm)
   H2O + Two disacharide linked murein units, pentapeptide crosslinked tetrapeptide (A2pm->D-ala) (middle of chain) => Two linked disacharide pentapeptide and tetrapeptide murein units (uncrosslinked, middle of chain)  (periplasm)
   Genes: k141_136_55 or k141_138_109 or k141_138_68 or k141_190_119 or k141_195_165 or k141_215_249 or k141_215_45

32. Murein D,D-endopeptidase (murein4px4px4p) (periplasm)
   H2O + Three disacharide linked murein units (tetrapeptide crosslinked tetrapeptide (A2pm->D-ala) & tetrapeptide corsslinked tetrapeptide (A2pm->D-ala)) (middle of chain) => Three disacharide linked murein units (tetrapeptide crosslinked tetrapeptide (A2pm->D-ala), one uncrosslinked tetrapaptide) (middle of chain)  (periplasm)
   Genes: k141_136_55 or k141_138_109 or k141_138_68 or k141_190_119 or k141_195_165 or k141_215_249 or k141_215_45

33. Murein lytic transglycosylase (murein4px4p4p) (periplasm)
   Three disacharide linked murein units (tetrapeptide crosslinked tetrapeptide (A2pm->D-ala), one uncrosslinked tetrapaptide) (middle of chain) => N-Acetyl-D-glucosamine(anhydrous)N-Acetylmuramyl-tetrapeptide + Two disacharide linked murein units, tetrapeptide corsslinked tetrapeptide (A2pm->D-ala) (middle of chain)  (periplasm)
   Genes: k141_0_110 or k141_141_12 or k141_141_185 or k141_141_299 or k141_193_19 or k141_194_24 or k141_54_48 or k141_77_2

34. Murein D,D-endopeptidase (murein4px4p) (periplasm)
   H2O + Two disacharide linked murein units, tetrapeptide corsslinked tetrapeptide (A2pm->D-ala) (middle of chain) => Two linked disacharide tetrapeptide murein units (uncrosslinked, middle of chain)  (periplasm)
   Genes: k141_136_55 or k141_138_109 or k141_138_68 or k141_190_119 or k141_195_165 or k141_215_249 or k141_215_45

35. Murein lytic transglycosylase (murein4p4p) (periplasm)
   Two linked disacharide tetrapeptide murein units (uncrosslinked, middle of chain) => 2 N-Acetyl-D-glucosamine(anhydrous)N-Acetylmuramyl-tetrapeptide  (periplasm)
   Genes: k141_0_110 or k141_141_12 or k141_141_185 or k141_141_299 or k141_193_19 or k141_194_24 or k141_54_48 or k141_77_2

36. Murein L,D-endopeptidase (murein3px3p) (periplasm)
   H2O + Two disacharide linked murein units, tripeptide crosslinked tripeptide (A2pm->A2pm) (middle of chain) => Two linked disacharide tripeptide murein units (uncrosslinked, middle of chain)  (periplasm)
   Genes: k141_102_14 or k141_136_55 or k141_215_154 or k141_215_249

37. Murein lytic transglycosylase (murein3p3p) (periplasm)
   Two linked disacharide tripeptide murein units (uncrosslinked, middle of chain) => 2 N-Acetyl-D-glucosamine(anhydrous)N-Acetylmuramyl-tripeptide  (periplasm)
   Genes: k141_0_110 or k141_141_12 or k141_141_185 or k141_141_299 or k141_193_19 or k141_194_24 or k141_54_48 or k141_77_2

38. Murein L,D-endopeptidase (murein5px3p) (periplasm)
   H2O + Two disacharide linked murein units, pentapeptide corsslinked tripeptide (A2pm->A2pm) (middle of chain) => Two linked disacharide pentapeptide and tripeptide murein units (uncrosslinked, middle of chain)  (periplasm)
   Genes: k141_102_14 or k141_136_55 or k141_215_154 or k141_215_249

Genes: k141_138_111, k141_138_112, k141_138_113, k141_138_114, k141_30_68, k141_78_12, k141_78_13, k141_78_14, k141_78_15, k141_78_16, k141_54_49, k141_138_109, k141_77_24, k141_141_184, k141_193_134, k141_102_65, k141_118_157, k141_217_72, k141_190_92, k141_77_12, k141_190_60, k141_190_113, k141_25_6, k141_30_63, k141_215_30, k141_30_64, k141_206_54, k141_217_134, k141_36_14, k141_136_55, k141_138_68, k141_190_119, k141_195_165, k141_215_249, k141_215_45, k141_102_14, k141_215_154, k141_0_110, k141_141_12, k141_141_185, k141_141_299, k141_193_19, k141_194_24, k141_54_48, k141_77_2, k141_36_40

Subsystem: Murein Recycling